Propanoate metabolism in Lentilactobacillus curieae
Subsystem of KBase model GCF_000785105.2, a genome-scale metabolic model of Lentilactobacillus curieae. It holds 4 reactions and 4 genes.
The model file names no subsystems; reactions are grouped by the subsystem or pathway that their identifiers have in BiGG, VMH, KEGG or MetaCyc, so a group may be only a fragment of its pathway.

- Methylisocitrate <=> Pyruvate + Succinate in the cytosol. (2S,3R)-3-hydroxybutane-1,2,3-tricarboxylate pyruvate-lyase (succinate-forming) (EC 4.1.3.30), encoded by PL11_RS03175.
- ATP + Propionate <=> ADP + Propionyl phosphate in the cytosol. ATP:propanoate phosphotransferase (EC 2.7.2.1, 2.7.2.15), encoded by PL11_RS04930 and PL11_RS09715.
- Phosphate + Propionyl-CoA <=> CoA + Propionyl phosphate in the cytosol. propanoyl-CoA:phosphate propanoyltransferase (EC 2.3.1.-, 2.3.1.222, 2.3.1.8), encoded by PL11_RS08065.
- CoA + 2-Oxobutyrate => Formate + Propionyl-CoA in the cytosol. propanoyl-CoA:formate C-propanoyltransferase (EC 2.3.1.-, 2.3.1.54), no gene assigned.